Tryptophan metabolism in an organism or community that the file does not name
Subsystem of SRR9274985.asm1 (Gibbons-Lab/2021_microbiome_course_data), a genome-scale metabolic model of an organism or community that the file does not name. It holds 3 reactions and 5 genes.
The model file names no subsystems; reactions are grouped by the subsystem or pathway that their identifiers have in BiGG, VMH, KEGG or MetaCyc, so a group may be only a fragment of its pathway.

- H2O + Indole 3 acetaldehyde + Nicotinamide adenine dinucleotide → 2 H+ + Indole 3 acetate + Nicotinamide adenine dinucleotide - reduced in the cytosol. Aldehyde dehydrogenase (indole-3-acetaldehyde, NAD) (EC 1.2.1.3), encoded by k141_36_26.
- 2 Oxoadipate + Coenzyme A + Nicotinamide adenine dinucleotide → CO2 + Glutaryl-CoA mitochondria + Nicotinamide adenine dinucleotide - reduced in the cytosol. ODH2E, no gene assigned.
- 2-Oxoglutarate + L-Tryptophan ⇌ L-Glutamate + Indolepyruvate in the cytosol. Tryptophan transaminase (EC 2.6.1.27), encoded by k141_16_16 or k141_45_5 or k141_55_13 or k141_64_4.